Staphylococcus_aureus (RamanLab/Metabolic-Modelling-of-the-ISS-Microbiome): Cysteine and methionine metabolism
Organism: Staphylococcus aureus
11 reactions and 9 genes.
The model file names no subsystems; reactions are grouped by the subsystem or pathway that their identifiers have in BiGG, VMH, KEGG or MetaCyc, so a group may be only a fragment of its pathway.

- Acetyl-CoA + L-Serine -> CoA + O-Acetyl-L-serine in the cytosol. acetyl-CoA:L-serine O-acetyltransferase (EC 2.3.1.30), encoded by SAOUHSC_00510. Rhea 24563; KEGG R00586; MetaNetX MNXR104275.
- H2S + O-Acetyl-L-serine -> Acetate + L-Cysteine in the cytosol. O3-acetyl-L-serine:hydrogen-sulfide 2-amino-2-carboxyethyltransferase (EC 2.5.1.65, 2.5.1.47), encoded by SAOUHSC_00488. Rhea 14832; KEGG R00897; MetaNetX MNXR97007.
- L-Cysteine + O-Acetyl-L-homoserine <-> Acetate + H+ + Cystathionine in the cytosol. O-Acetyl-L-homoserine succinate-lyase (adding cysteine) (EC 2.5.1.48), encoded by SAOUHSC_00341. Rhea 30934; KEGG R03217; MetaNetX MNXR134353, MNXR95637.
- H2O + L-Cysteine -> NH3 + Pyruvate + H+ + H2S in the cytosol. L-Cysteine hydrogen-sulfide-lyase (deaminating; pyruvate-forming) (EC 4.4.1.28, 4.1.99.1, 4.4.1.1, 4.4.1.8), encoded by SAOUHSC_00422 or SAOUHSC_00340. Rhea 24934, 24932; KEGG R00782; MetaNetX MNXR96994.
- H2O + 5-Methylthioadenosine <-> Adenine + 5-Methylthio-D-ribose in the cytosol. Methylthioadenosine methylthioribohydrolase (EC 3.2.2.9, 3.2.2.16), encoded by SAOUHSC_01702. Rhea 13618, 13620; KEGG R01401; MetaNetX MNXR138642, MNXR101744.
- H2O + S-Adenosyl-homocysteine <-> Adenine + S-Ribosylhomocysteine in the cytosol. S-Adenosyl-L-homocysteine homocysteinylribohydrolase (EC 3.2.2.9), encoded by SAOUHSC_01702. Rhea 17808, 17806; KEGG R00194; MetaNetX MNXR95625.
- H2O + O-Succinyl-L-homoserine -> NH3 + Succinate + H+ + 2-Oxobutyrate in the cytosol. O-Succinyl-L-homoserine succinate-lyase (deaminating; 2-oxobutanoate-forming) (EC 2.5.1.48, 4.3.1.-), encoded by SAOUHSC_00341. KEGG R00999; MetaNetX MNXR104384.
- Acetyl-CoA + L-Homoserine -> CoA + O-Acetyl-L-homoserine in the cytosol. Acetyl-CoA:L-homoserine O-acetyltransferase (EC 2.3.1.31), encoded by SAOUHSC_00013. Rhea 13704; KEGG R01776; MetaNetX MNXR100736.
- S-Adenosyl-homocysteine + H2O -> Adenosine + Homocysteine in the cytosol. S-Adenosyl-L-homocysteine hydrolase (EC 3.3.1.1), no gene assigned. Rhea 21711; KEGG R00192; MetaNetX MNXR138021, MNXR95492.
- Homocysteine + 5-Methyltetrahydropteroyltri-L-glutamate <-> L-Methionine + Tetrahydropteroyltri-L-glutamate in the cytosol. 5-Methyltetrahydropteroyltri-L-glutamate:L-homocysteine S-methyltransferase (EC 2.1.1.14), encoded by SAOUHSC_00338. Rhea 21199; KEGG R04405; MetaNetX MNXR138611, MNXR101555.
- H2O + ATP + L-Methionine -> Phosphate + PPi + S-Adenosyl-L-methionine + H+ in the cytosol. ATP:L-methionine S-adenosyltransferase (EC 2.5.1.6), encoded by SAOUHSC_01909. Rhea 21083, 21081; KEGG R00177; MetaNetX MNXR101407.

Genes: SAOUHSC_00510, SAOUHSC_01702, SAOUHSC_00488, SAOUHSC_00338, SAOUHSC_00422, SAOUHSC_00340, SAOUHSC_01909, SAOUHSC_00341, SAOUHSC_00013